cardiolipin biosynthesis III in Pseudomonas mandelii
Subsystem of Pseudomonas_mandelii (AuReMe/HoloInteract), a genome-scale metabolic model of Pseudomonas mandelii. It holds 3 reactions and 5 genes.

1. CDP-diacylglycerol--glycerol-3-phosphate 3-phosphatidyltransferase
   a CDP-diacylglycerol + sn-glycerol 3-phosphate => CMP + a phosphatidylglycerophosphate + H+  (cytosol)
   Genes: (K3369_RS16845) or (K3369_RS14715)

2. phosphatidylglycerophosphatase A
   a phosphatidylglycerophosphate + H2O => a phosphatidylglycerol + phosphate  (cytosol)
   Genes: K3369_RS27850

3. cardiolipin synthase ClsB
   a phosphatidylethanolamine + a phosphatidylglycerol => a cardiolipin + ethanolamine  (cytosol)
   Genes: (K3369_RS00705) or (K3369_RS27970)

Genes: K3369_RS27850, K3369_RS16845, K3369_RS14715, K3369_RS00705, K3369_RS27970